Fructose and mannose metabolism in Acinetobacter baumannii ATCC 17978
Subsystem of Acinetobacter baumannii ATCC 17978 (ModelSEED/ProjectNotebooks), a genome-scale metabolic model of Acinetobacter baumannii ATCC 17978. It holds 3 reactions and 4 genes.
The model file names no subsystems; reactions are grouped by the subsystem or pathway that their identifiers have in BiGG, VMH, KEGG or MetaCyc, so a group may be only a fragment of its pathway.

reaction | equation | compartment | EC | gene rule | PMID
rxn01870: D-Fructose 1-phosphate D-glyceraldehyde-3-phosphate-lyase | D-fructose-1-phosphate ⇌ D-Glyceraldehyde + Glycerone-phosphate | cytosol | 4.1.2.13 | peg_1602 | -
rxn01492: ATP:D-fructose-1-phosphate 6-phosphotransferase | D-fructose-1-phosphate + ATP ⇌ D-fructose-1,6-bisphosphate + ADP | cytosol | 2.7.1.56 | peg_2037 | -
rxn01329: D-Mannose 6-phosphate 1,6-phosphomutase | D-mannose-6-phosphate ⇌ D-Mannose1-phosphate | cytosol | 5.4.2.8 | peg_910 or peg_94 | -